One subsystem of AGORA2 Helicobacter pylori Hp H 3, a genome-scale metabolic model of Helicobacter pylori Hp H 3, version 2.01: 4 reactions and 1 gene.
Reactions are grouped by the subsystem they have in other AGORA2 strains.

reaction | equation | compartment | EC | gene rule | PMID
Chloramphenicol Microbiota nitroreduction | Chloramphenicol + H+ + NADPH <-> H2O + NADP+ + Nitrosochloramphenicol | cytoplasm | - | 992059.3.802.peg | -
Cytochrome Cbb3 oxidase (Ubiquinol), periplasmatic | 4 H+ [cytoplasm] + 0.5 O2 [cytoplasm] + Ubiquinol-8 [cytoplasm] -> H2O [cytoplasm] + 4 H+ [periplasm] + Ubiquinone-8 [cytoplasm] | several | - | - | -
Clonazepam Microbiota nitroreduction | Clonazepam + 3 H+ + 3 NADPH <-> 7-Aminoclonazepam + 2 H2O + 3 NADP+ | cytoplasm | - | 992059.3.802.peg | -
Nitrazepam Microbiota nitroreduction | 3 H+ + 3 NADPH + Nitrazepam, Benzalin, Neozepam <-> 7-Amino Nitrozepam + 2 H2O + 3 NADP+ | cytoplasm | - | 992059.3.802.peg | -

Subsystem: Drug metabolism